Pathway: Nitrogen metabolism - Streptococcus agalactiae ILRI112
KEGG pathway sagr00910
Organism: Streptococcus agalactiae ILRI112 (Prokaryotes > Bacteria > Bacilli > Streptococcus)
Projected from a reference pathway through KEGG orthologs, so not all of it need apply to this organism.
Class: Metabolism > Energy metabolism

Reactions:
* Carbamoyl phosphate => Carbamate. ATP + Carbamate <=> ADP + Carbamoyl phosphate (R01395, EC 2.7.2.2). Catalysed by carbamate kinase: SAIL_21190, SAIL_21620.
* Ammonia => L-Glutamine. ATP + L-Glutamate + Ammonia <=> ADP + Orthophosphate + L-Glutamine (R00253, EC 6.3.1.2). Catalysed by glutamine synthetase: SAIL_18210.
* L-Glutamate <=> Ammonia. L-Glutamate + NADP+ + H2O <=> 2-Oxoglutarate + Ammonia + NADPH + H+ (R00248, EC 1.4.1.4). Catalysed by glutamate dehydrogenase (NADP+): SAIL_13820.
* CO2 => HCO3-. HCO3- + H+ <=> CO2 + H2O (R10092, EC 4.2.1.1). Catalysed by carbonic anhydrase: SAIL_1720.
